# ABC transporters - Enterococcus faecium ATCC 8459 = NRRL B-2354
KEGG pathway efm02010
Organism: Enterococcus faecium ATCC 8459 = NRRL B-2354 (Prokaryotes > Bacteria > Bacilli > Enterococcus)
Projected from a reference pathway through KEGG orthologs, so not all of it need apply to this organism.
Class: Environmental Information Processing > Membrane transport

[Interactions and regulation (reference wiring, genes placed by orthology)]
Orthophosphate is linked to the complex of M7W_979 [pstA] + M7W_978 [pstC] + M7W_1082 [pstS]/M7W_977 [pstS] (relation type not given).
L-Glutamine is linked to the complex of M7W_1228 [glnQ] + M7W_1229 [glnH] (relation type not given).
Teichoic acid is linked to the complex of M7W_1394 [tagH] + M7W_1393 [tagG] (relation type not given).
L-Aspartate/L-Glutamate/L-Glutamine is linked to the complex of M7W_1795 [peb1A] + M7W_1794 [peb1C] (relation type not given).
Spermidine/Putrescine is linked to the complex of M7W_860 [potA] + M7W_861 [potB] + M7W_862 [potC] + M7W_863 [potD] (relation type not given).
L-Cystine is linked to the complex of M7W_1923 [tcyB] + M7W_1924 [tcyA] (relation type not given).
Bacitracin is linked to the complex of M7W_2150 [bceA] + M7W_2149 [bceB] (relation type not given).
Maltose/Maltodextrin is linked to M7W_2275 [msmX] (relation type not given).
Betaine/Choline/L-Proline is linked to the complex of M7W_2393 [proV] + M7W_2392 [proW] (relation type not given).
Betaine/Choline/L-Proline is linked to the complex of M7W_1668 [opuA]/M7W_420 [opuA] + M7W_417 [opuBD]/M7W_419 [opuBD] + M7W_1667 [opuC]/M7W_418 [opuC] (relation type not given).
Galactose oligosaccharide/Cyclomaltodextrin/Maltodextrin is linked to the complex of M7W_2275 [msmX] + M7W_1930 [ganQ] + M7W_1931 [ganP] + M7W_1932 [cycB] (relation type not given).
L-Lysine is linked to the complex of M7W_377 [lysY] + M7W_378 [lysX1] (relation type not given).
Melibiose/Raffinose/Isomaltotriose is linked to M7W_2275 [msmX] (relation type not given).
Lactose/L-Arabinose is linked to the complex of M7W_1285 [lacG] + M7W_1284 [lacF] + M7W_1282 [lacE] (relation type not given).
Mannitol/D-Sorbitol is linked to M7W_2275 [msmX] (relation type not given).
D-Methionine is linked to the complex of M7W_734 [metN]/M7W_807 [metN] + M7W_735 [metI]/M7W_808 [metI] + M7W_736 [metQ]/M7W_809 [metQ] (relation type not given).
Sucrose/Maltose/alpha,alpha-Trehalose is linked to M7W_2275 [msmX] (relation type not given).
Aldotetraouronic acid is linked to the complex of M7W_2522 [lplC] + M7W_2523 [lplB] + M7W_2521 [lplA] (relation type not given).
Oligopeptide is linked to the complex of M7W_2287 [oppF] + M7W_2288 [oppD] + M7W_2289 [oppC] + M7W_2290 [oppB] + M7W_2292 [oppA] (relation type not given).
Cellobiose is linked to M7W_2275 [msmX] (relation type not given).
alpha-1,5-L-Arabinobiose/alpha-1,5-L-Arabinotriose/alpha-1,5-L-Arabinotetraose is linked to M7W_2275 [msmX] (relation type not given).
Chitobiose is linked to M7W_2275 [msmX] (relation type not given).
Manganese is linked to the complex of M7W_662 [mntA] + M7W_663 [mntB] + M7W_664 [mntC] (relation type not given).
D-Glucose/D-Mannose is linked to M7W_2275 [msmX] (relation type not given).
Adenosine/Inosine/Uridine is linked to the complex of M7W_264 [bmpA] + M7W_267 [nupC] + M7W_265 [nupA] + M7W_266 [nupB] (relation type not given).
Zinc cation is linked to the complex of M7W_2595 [znuC] + M7W_2594 [znuB] + M7W_2596 [znuA]/M7W_622 [znuA] (relation type not given).
D-Galactofuranose is linked to M7W_1716 [ytfQ] (relation type not given).
Biotin is linked to M7W_354 [bioY] (relation type not given).
Biotin is linked to the complex of M7W_307 [ecfT] + M7W_354 [bioY] (relation type not given).

[Genes]
M7W_863: ABC transporter, periplasmic spermidine putrescine-binding protein PotD [K11069]
M7W_862: Spermidine Putrescine ABC transporter permease component potC [K11070]
M7W_861: Spermidine Putrescine ABC transporter permease component PotB [K11071]
M7W_860: Putrescine transport ATP-binding protein PotA [K11072; EC 7.6.2.11]
M7W_2392: Glycine betaine ABC transport permease OpuABC [K02001, K02002]
M7W_2393: Glycine betaine ABC transport system, ATP-binding protein OpuAA [K02000; EC 7.6.2.9]
M7W_1667: L-proline glycine betaine binding ABC transporter protein ProX [K05845]
M7W_418: Osmotically activated L-carnitine, choline ABC transporter, substrate-binding protein OpuCC [K05845]
M7W_417: Osmotically activated L-carnitine, choline ABC transporter, permease protein OpuCD [K05846]
M7W_419: Osmotically activated L-carnitine, choline ABC transporter, permease protein OpuCB [K05846]
M7W_1668: L-proline glycine betaine ABC transport system permease protein ProV [K05847; EC 7.6.2.9]
M7W_420: Osmotically activated L-carnitine, choline ABC transporter, ATP-binding protein OpuCA [K05847; EC 7.6.2.9]
M7W_2275: Multiple sugar ABC transporter, ATP-binding protein [K10112; EC 7.5.2.-]
M7W_1932: Maltose, maltodextrin ABC transporter, substrate binding periplasmic protein MalE [K15770]
M7W_1931: Maltose, maltodextrin ABC transporter, permease protein MalF [K15771]
M7W_1930: Maltose, maltodextrin ABC transporter, permease protein MalG [K15772]
M7W_1282: lactose transport system substrate-binding protein [K10188]
M7W_1284: Sugar ABC transporter, permease protein [K10189]
M7W_1285: Alpha-arabinosides ABC transport system, permease protein AraQ [K10190]
M7W_2521: Multiple sugar ABC transporter, substrate-binding protein [K17318]
M7W_2523: Multiple sugar ABC transporter, membrane-spanning permease protein MsmF [K17319]
M7W_2522: Multiple sugar ABC transporter, membrane-spanning permease protein MsmG [K17320]
M7W_1718: L-arabinose-binding periplasmic protein precursor AraF [K10546]
M7W_1720: L-arabinose transport system permease protein [K10547]
M7W_1719: L-arabinose transport ATP-binding protein AraG [K10548; EC 7.5.2.-]
M7W_264: putative nucleoside ABC transporter, substrate-binding component [K07335]
M7W_266: Putative deoxyribose-specific ABC transporter, permease protein [K23535]
M7W_267: Unspecified monosaccharide ABC transport system, permease component 2 [K23536]
M7W_265: Unspecified monosaccharide ABC transport system, ATP-binding protein [K23537]
M7W_614: Ribose ABC transport system, high affinity permease RbsD [K06726; EC 5.4.99.62]
M7W_1716: ABC transporter periplasmic-binding protein YtfQ [K23508]
M7W_1082: Phosphate ABC transporter, periplasmic phosphate-binding protein PstS [K02040]
M7W_977: Phosphate ABC transporter, periplasmic phosphate-binding protein PstS [K02040]
M7W_978: Phosphate transport system permease protein PstC [K02037]
M7W_979: Phosphate transport system permease protein PstA [K02038]
M7W_1229: Glutamine ABC transporter, glutamine-binding protein, permease protein [K10036, K10037]
M7W_1228: Glutamate transport ATP-binding protein [K10038; EC 7.4.2.1]
M7W_1795: Glutamine ABC transporter, periplasmic glutamine-binding protein [K10039]
M7W_1794: Glutamate transport ATP-binding protein [K10041; EC 7.4.2.1]
M7W_1924: Amino acid ABC transporter, periplasmic amino acid-binding protein [K02424]
M7W_1923: amino acid ABC transporter permease [K10009]
M7W_378: Amino acid ABC transporter, glutamine-binding protein, permease protein [K17073]
M7W_377: Amino acid transport ATP-binding protein [K17076]
M7W_736: Methionine ABC transporter substrate-binding protein [K02073]
M7W_809: Methionine ABC transporter substrate-binding protein [K02073]
M7W_735: Methionine ABC transporter permease protein [K02072]
M7W_808: Methionine ABC transporter permease protein [K02072]
M7W_734: Methionine ABC transporter ATP-binding protein [K02071]
M7W_807: Methionine ABC transporter ATP-binding protein [K02071]
M7W_2292: Oligopeptide ABC transporter, periplasmic oligopeptide-binding protein OppA [K15580]
M7W_2290: Oligopeptide transport system permease protein OppB [K15581]
M7W_2289: Oligopeptide transport system permease protein OppC [K15582]
M7W_2288: Oligopeptide transport ATP-binding protein OppD [K15583]
M7W_2287: Oligopeptide transport ATP-binding protein OppF [K10823]
M7W_664: Manganese ABC transporter, periplasmic-binding protein SitA [K19975]
M7W_663: Manganese ABC transporter, inner membrane permease protein SitD [K19976]
M7W_662: Manganese ABC transporter, ATP-binding protein SitB [K19973; EC 7.2.2.5]
M7W_2596: Zinc ABC transporter, periplasmic-binding protein ZnuA [K09815]
M7W_622: putative zinc-binding lipoprotein ZinT [K09815]
M7W_2594: Zinc ABC transporter, inner membrane permease protein ZnuB [K09816]
M7W_2595: Zinc ABC transporter, ATP-binding protein ZnuC [K09817; EC 7.2.2.20]
M7W_354: Substrate-specific component BioY of biotin ECF transporter [K03523]
M7W_307: Transmembrane component of general energizing module of ECF transporter [K16785]
M7W_1393: Teichoic acid translocation permease protein TagG [K09692]
M7W_1394: Teichoic acid export ATP-binding protein TagH [K09693; EC 7.5.2.4]
M7W_2149: hypothetical protein [K11632]
M7W_2150: ABC transporter ATP-binding protein YvcR [K11631]
M7W_974: Cell division protein FtsX [K09811]
M7W_973: Cell division transporter, ATP-binding protein FtsE [K09812]
M7W_2271: Lipid A export ATP-binding, permease protein MsbA [K18887]
M7W_2272: ABC transporter, ATP-binding, permease protein [K18888]
M7W_2386: ABC transporter [K20344]
M7W_2629: ATPase component of ABC transporter with duplicated ATPase [K18231]
M7W_818: ATPase component of ABC transporter with duplicated ATPase [K19350]
